Clostridium sp. 7_2_43FAA (cgj-tang/MAMBO_MCMC_run): Ubiquinone and other terpenoid-quinone biosynthesis
Organism: Clostridium sp.
3 reactions and 3 genes.
The model file names no subsystems; reactions are grouped by the subsystem or pathway that their identifiers have in BiGG, VMH, KEGG or MetaCyc, so a group may be only a fragment of its pathway.

reaction | equation | compartment | EC | gene rule | PMID
AMMQT8r: S-adenosylmethione:2-demthylmenaquinone methyltransferase (menaquinone 8) | 2-Demethylmenaquinone 8 + S-Adenosyl-L-methionine <=> S-Adenosyl-L-homocysteine + proton + Menaquinone 8 | cytosol | - | 0000000.0.peg.1419 [g134] or 0000000.0.peg.1517 [g135] | -
PHYQS: 2-heptaprenyl-1,4-naphthoquinone methyltransferase (EC 2.1.1.163) | S-Adenosyl-L-methionine + Demethylphylloquinone <=> S-Adenosyl-L-homocysteine + proton + phylloquinone | cytosol | 2.1.1.- | 0000000.0.peg.1419 [g134] or 0000000.0.peg.1517 [g135] | -
DHNAOPT: 1,4-dihydroxy-2-naphthoate octaprenyltransferase (EC 2.5.1.74) | 1,4-Dihydroxy-2-naphthoate + Phytyl diphosphate <=> carbon dioxide + Demethylphylloquinone + proton + Diphosphate | cytosol | 2.5.1.74 | 0000000.0.peg.2649 [g253] | -

Genes: 0000000.0.peg.1419, 0000000.0.peg.1517, 0000000.0.peg.2649